Metabolic pathways - Colius striatus (speckled mousebird) (part 6 of 11)
KEGG pathway csti01100
Organism: Colius striatus (speckled mousebird) (Eukaryotes > Animals > Birds > other Telluraves)
The steps and any description are KEGG's general ones. This genome's genes are matched to them by orthology.

## Further reactions
5-Methoxy-2-methyl-3-(all-trans-polyprenyl)benzene-1,4-diol <=> 3-Demethylubiquinol. 5-Methoxy-2-methyl-3-(all-trans-polyprenyl)benzene-1,4-diol + Reduced acceptor + Oxygen <=> 3-Demethylubiquinol + Acceptor + H2O (R12067, EC 1.14.99.60). Catalysed by 3-demethoxyubiquinol 3-hydroxylase: COQ7.
L-Cystathionine <=> L-Homocysteine. L-Cystathionine + H2O <=> L-Homocysteine + Ammonia + Pyruvate (R01286, EC 4.4.1.13). Catalysed by kynurenine---oxoglutarate transaminase / cysteine-S-conjugate beta-lyase / glutamine---phenylpyruvate transaminase: KYAT1 (104550363), KYAT3 (104551111).
Cob(II)yrinate a,c diamide <=> Adenosyl cobyrinate a,c diamide. 2 ATP + 2 Cob(II)yrinate a,c diamide + [Reduced NADPH---hemoprotein reductase] <=> 2 Triphosphate + 2 Adenosyl cobyrinate a,c diamide + [Oxidized NADPH---hemoprotein reductase] (R12184, EC 2.5.1.17). Catalysed by cob(I)alamin adenosyltransferase: MMAB (104558750).
5-Carboxy-2-pentenoyl-CoA <=> (3S)-3-Hydroxyadipyl-CoA. 5-Carboxy-2-pentenoyl-CoA + H2O <=> (3S)-3-Hydroxyadipyl-CoA (R06942, EC 4.2.1.17). Catalysed by enoyl-CoA hydratase: ECHS1; enoyl-CoA hydratase / 3-hydroxyacyl-CoA dehydrogenase / 3,2-trans-enoyl-CoA isomerase: EHHADH; enoyl-CoA hydratase / long-chain 3-hydroxyacyl-CoA dehydrogenase: HADHA.
(3S)-3-Hydroxyadipyl-CoA <=> 3-Oxoadipyl-CoA. (3S)-3-Hydroxyadipyl-CoA + NAD+ <=> 3-Oxoadipyl-CoA + NADH + H+ (R06941, EC 1.1.1.35). Catalysed by 3-hydroxyacyl-CoA dehydrogenase: HADH; enoyl-CoA hydratase / 3-hydroxyacyl-CoA dehydrogenase / 3,2-trans-enoyl-CoA isomerase: EHHADH.
Coproporphyrin III <=> Fe-coproporphyrin III. Fe-coproporphyrin III + 2 H+ <=> Coproporphyrin III + Fe2+ (R11329, EC 4.99.1.9). Catalysed by protoporphyrin/coproporphyrin ferrochelatase: FECH.
D-Fructose 6-phosphate <=> D-Mannose 6-phosphate. D-Mannose 6-phosphate <=> D-Fructose 6-phosphate (R00772, EC 5.3.1.8). Catalysed by mannose-6-phosphate isomerase: MPI (104552674).
Oxaloacetate <=> L-Aspartate. L-Aspartate + 2-Oxoglutarate <=> Oxaloacetate + L-Glutamate (R00355, EC 2.6.1.1). Catalysed by aspartate aminotransferase, cytoplasmic: GOT1; aspartate aminotransferase, mitochondrial: GOT2.
Pyruvate <=> L-Alanine. L-Alanine + 2-Oxoglutarate <=> Pyruvate + L-Glutamate (R00258, EC 2.6.1.2). Catalysed by alanine transaminase: GPT2 (104557365).
Glycine <=> 5-Aminolevulinate. Succinyl-CoA + Glycine <=> 5-Aminolevulinate + CoA + CO2 (R00830, EC 2.3.1.37). Catalysed by 5-aminolevulinate synthase: ALAS1 (104550296).
L-Citrulline + L-Aspartate <=> N-(L-Arginino)succinate. ATP + L-Citrulline + L-Aspartate <=> AMP + Diphosphate + N-(L-Arginino)succinate (R01954, EC 6.3.4.5). Catalysed by argininosuccinate synthase: 104552790.
(R)-4'-Phosphopantothenoyl-L-cysteine <=> Pantetheine 4'-phosphate. (R)-4'-Phosphopantothenoyl-L-cysteine <=> Pantetheine 4'-phosphate + CO2 (R03269, EC 4.1.1.36). Catalysed by phosphopantothenoylcysteine decarboxylase: PPCDC (104558198).
Pantetheine 4'-phosphate <=> Dephospho-CoA. ATP + Pantetheine 4'-phosphate <=> Diphosphate + Dephospho-CoA (R03035, EC 2.7.7.3). Catalysed by phosphopantetheine adenylyltransferase / dephospho-CoA kinase: COASY (104555232).
7,8-Dihydroneopterin 3'-triphosphate <=> 6-Carboxy-5,6,7,8-tetrahydropterin. 7,8-Dihydroneopterin 3'-triphosphate + H2O <=> 6-Carboxy-5,6,7,8-tetrahydropterin + Acetaldehyde + Triphosphate (R09959, EC 4.1.2.50). Catalysed by 6-pyruvoyltetrahydropterin/6-carboxytetrahydropterin synthase: PTS (104550885).
Acetate <=> Acetyl-CoA. ATP + Acetate + CoA <=> AMP + Diphosphate + Acetyl-CoA (R00235, EC 6.2.1.1). Catalysed by acetyl-CoA synthetase: ACSS1 (104558871), ACSS2 (104561277).
2-Oxo-3-hydroxy-4-phosphobutanoate <=> O-Phospho-4-hydroxy-L-threonine. O-Phospho-4-hydroxy-L-threonine + 2-Oxoglutarate <=> 2-Oxo-3-hydroxy-4-phosphobutanoate + L-Glutamate (R05085, EC 2.6.1.52). Catalysed by phosphoserine aminotransferase: PSAT1.
Pyridoxine phosphate <=> Pyridoxal phosphate. Pyridoxine phosphate + Oxygen <=> Hydrogen peroxide + Pyridoxal phosphate (R00278, EC 1.4.3.5). Catalysed by pyridoxamine 5'-phosphate oxidase: PNPO (104559161).
Thiamin monophosphate <=> Thiamine. Thiamin monophosphate + H2O <=> Thiamine + Orthophosphate (R02135, EC 3.1.3.2). Catalysed by low molecular weight phosphotyrosine protein phosphatase: ACP1 (104549571), ACP1 (104560460).
2-trans,6-trans-Farnesal <=> Farnesoic acid. 2-trans,6-trans-Farnesal + NAD+ + H2O <=> Farnesoic acid + NADH + H+ (R08146, EC 1.2.1.3). Catalysed by aldehyde dehydrogenase (NAD+): ALDH2, ALDH3A2.
Orotate + 5-Phospho-alpha-D-ribose 1-diphosphate <=> Orotidine 5'-phosphate. Orotidine 5'-phosphate + Diphosphate <=> Orotate + 5-Phospho-alpha-D-ribose 1-diphosphate (R01870, EC 2.4.2.10). Catalysed by uridine monophosphate synthetase: UMPS (104550310).
Orotidine 5'-phosphate <=> UMP. Orotidine 5'-phosphate <=> UMP + CO2 (R00965, EC 4.1.1.23). Catalysed by uridine monophosphate synthetase: UMPS.
Urate <=> 5-Hydroxyisourate. Urate + Oxygen + H2O <=> 5-Hydroxyisourate + Hydrogen peroxide (R02106, EC 1.7.3.3). Catalysed by urate oxidase: 104553163.
L-Cystathionine <=> L-Cysteine. L-Cystathionine + H2O <=> L-Cysteine + Ammonia + 2-Oxobutanoate (R01001, EC 4.4.1.1). Catalysed by cystathionine gamma-lyase: CTH (104553196).
7,8-Dihydroneopterin 3'-triphosphate <=> 6-Pyruvoyltetrahydropterin. 7,8-Dihydroneopterin 3'-triphosphate <=> 6-Pyruvoyltetrahydropterin + Triphosphate (R04286, EC 4.2.3.12). Catalysed by 6-pyruvoyltetrahydropterin/6-carboxytetrahydropterin synthase: PTS.
Ammonia <=> L-Glutamine. ATP + L-Glutamate + Ammonia <=> ADP + Orthophosphate + L-Glutamine (R00253, EC 6.3.1.2). Catalysed by glutamine synthetase: 104549786, GLUL (104558466).
(2R)-3-Sulfolactate <=> 3-Sulfopyruvate. (2R)-3-Sulfolactate + NAD+ <=> 3-Sulfopyruvate + NADH + H+ (R07136, EC 1.1.1.37). Catalysed by malate dehydrogenase: MDH1; malate dehydrogenase: MDH2.
N-Acetylornithine <=> L-Ornithine. N-Acetylornithine + H2O <=> Acetate + L-Ornithine (R00669, EC 3.5.1.14). Catalysed by aminoacylase: ACY1 (104554008).
L-Aspartate <=> beta-Alanine. L-Aspartate <=> beta-Alanine + CO2 (R00489, EC 4.1.1.11, 4.1.1.15). Catalysed by glutamate decarboxylase: GAD1, GAD2; sulfinoalanine decarboxylase / aspartate 1-decarboxylase: GADL1 (104562837).
Pantothenate <=> D-4'-Phosphopantothenate. ATP + Pantothenate <=> ADP + D-4'-Phosphopantothenate (R03018, EC 2.7.1.33). Catalysed by type II pantothenate kinase: PANK3 (104551319), PANK1 (104551827).
Dephospho-CoA <=> CoA. ATP + Dephospho-CoA <=> ADP + CoA (R00130, EC 2.7.1.24). Catalysed by phosphopantetheine adenylyltransferase / dephospho-CoA kinase: COASY.
(GlcNAc)2 (Man)9 (Asn)1 <=> (GlcNAc)2 (Man)8 (Asn)1. H2O + G00011 <=> D-Mannose + G10694 (R06722, EC 3.2.1.209). Catalysed by endoplasmic reticulum Man9GlcNAc2 1,2-alpha-mannosidase: MAN1B1 (104562552).
(GlcNAc)2 (Man)8 (Asn)1 <=> (GlcNAc)2 (Man)5 (Asn)1. G10694 + 3 H2O <=> G00012 + 3 D-Mannose (R12479, EC 3.2.1.113). Catalysed by mannosyl-oligosaccharide alpha-1,2-mannosidase: MAN1C1 (104550981), MAN1A2 (104558364).
Acetoacetate <=> (R)-3-Hydroxybutanoate. (R)-3-Hydroxybutanoate + NAD+ <=> Acetoacetate + NADH + H+ (R01361, EC 1.1.1.30). Catalysed by 3-hydroxybutyrate dehydrogenase: 104550696, BDH1 (104551213).
Sarcosine <=> Glycine. Sarcosine + H2O + Oxygen <=> Glycine + Formaldehyde + Hydrogen peroxide (R00610, EC 1.5.3.1). Catalysed by sarcosine oxidase / L-pipecolate oxidase: PIPOX (104557480).
Spermine <=> 3-Aminopropanal. Spermine + Oxygen + H2O <=> Spermidine + 3-Aminopropanal + Hydrogen peroxide (R09076, EC 1.5.3.16). Catalysed by spermine oxidase: SMOX (104562202).
3-Aminopropanal <=> beta-Alanine. 3-Aminopropanal + NAD+ + H2O <=> beta-Alanine + NADH + H+ (R00904, EC 1.2.1.3). Catalysed by aldehyde dehydrogenase (NAD+): ALDH2, ALDH3A2; aldehyde dehydrogenase family 9 member A1: ALDH9A1; aldehyde dehydrogenase family 7 member A1: ALDH7A1.
dTDP-glucose <=> dTDP-4-oxo-6-deoxy-D-glucose. dTDP-glucose <=> dTDP-4-oxo-6-deoxy-D-glucose + H2O (R06513, EC 4.2.1.46). Catalysed by dTDP-glucose 4,6-dehydratase: TGDS (104554202).
L-Glutamate + L-Cysteine <=> gamma-L-Glutamyl-L-cysteine. ATP + L-Glutamate + L-Cysteine <=> ADP + Orthophosphate + gamma-L-Glutamyl-L-cysteine (R00894, EC 6.3.2.2). Catalysed by glutamate---cysteine ligase catalytic subunit: GCLC (104557466).
N-Acetyl-alpha-D-galactosamine 1-phosphate <=> UDP-N-acetyl-D-galactosamine. UTP + N-Acetyl-alpha-D-galactosamine 1-phosphate <=> Diphosphate + UDP-N-acetyl-D-galactosamine (R10183, EC 2.7.7.83). Catalysed by UDP-N-acetylglucosamine/UDP-N-acetylgalactosamine diphosphorylase: UAP1, UAP1L1.
L-Arginine <=> Agmatine. L-Arginine <=> Agmatine + CO2 (R00566, EC 4.1.1.19). Catalysed by arginine decarboxylase: AZIN2 (104562280).
L-Tryptophan <=> 5-Hydroxy-L-tryptophan. Tetrahydrobiopterin + L-Tryptophan + Oxygen <=> 5-Hydroxy-L-tryptophan + Dihydrobiopterin + H2O (R01814, EC 1.14.16.4). Catalysed by tryptophan 5-monooxygenase: TPH1 (104557256), TPH2 (104560164).
(S)-Malate <=> Pyruvate + CO2. (S)-Malate + NADP+ <=> Pyruvate + CO2 + NADPH + H+ (R00216, EC 1.1.1.40). Catalysed by malate dehydrogenase (oxaloacetate-decarboxylating)(NADP+): ME3 (104554690).
Sulfate <=> Adenylyl sulfate. ATP + Sulfate <=> Diphosphate + Adenylyl sulfate (R00529, EC 2.7.7.4). Catalysed by 3'-phosphoadenosine 5'-phosphosulfate synthase: PAPSS2 (104552967), PAPSS1 (104560683).
Adenylyl sulfate <=> 3'-Phosphoadenylyl sulfate. ATP + Adenylyl sulfate <=> ADP + 3'-Phosphoadenylyl sulfate (R00509, EC 2.7.1.25). Catalysed by 3'-phosphoadenosine 5'-phosphosulfate synthase: PAPSS2, PAPSS1.
D-Galactose <=> alpha-D-Galactose (R10619, EC 5.1.3.3). Catalysed by aldose 1-epimerase: GALM (104550135).
2,5-Dioxopentanoate <=> 2-Oxoglutarate. 2,5-Dioxopentanoate + NADP+ + H2O <=> 2-Oxoglutarate + NADPH + H+ (R00264, EC 1.2.1.3). Catalysed by aldehyde dehydrogenase (NAD+): ALDH2, ALDH3A2.
Phenylpyruvate <=> L-Phenylalanine. L-Phenylalanine + 2-Oxoglutarate <=> Phenylpyruvate + L-Glutamate (R00694, EC 2.6.1.1, 2.6.1.5). Catalysed by tyrosine aminotransferase: TAT; aspartate aminotransferase, cytoplasmic: GOT1; aspartate aminotransferase, mitochondrial: GOT2.
Vitamin D3 <=> Calcidiol. Calcidiol + [Oxidized NADPH---hemoprotein reductase] + H2O <=> Vitamin D3 + [Reduced NADPH---hemoprotein reductase] + Oxygen (R03611, EC 1.14.14.24). Catalysed by vitamin D 25-hydroxylase: 104560569.
Dihydrolipoylprotein <=> Enzyme N6-(dihydrolipoyl)lysine. Dihydrolipoylprotein + Lipoyl-carrier protein E2 <=> Glycine cleavage system H + Enzyme N6-(dihydrolipoyl)lysine (R12432, EC 2.3.1.204). Catalysed by lipoyltransferase 1: LIPT1.
D-Mannose 6-phosphate <=> 3-Deoxy-D-glycero-D-galacto-non-2-ulopyranosonate 9-phosphate. Phosphoenolpyruvate + D-Mannose 6-phosphate + H2O <=> 3-Deoxy-D-glycero-D-galacto-non-2-ulopyranosonate 9-phosphate + Orthophosphate (R11439, EC 2.5.1.132). Catalysed by sialic acid synthase: NANS.
3-Deoxy-D-glycero-D-galacto-non-2-ulopyranosonate <=> CMP-3-deoxy-D-glycero-D-galacto-non-2-ulopyranosonate. CTP + 3-Deoxy-D-glycero-D-galacto-non-2-ulopyranosonate <=> Diphosphate + CMP-3-deoxy-D-glycero-D-galacto-non-2-ulopyranosonate (R11441, EC 2.7.7.92). Catalysed by N-acylneuraminate/3-deoxy-D-glycero-D-galacto-nononate cytidylyltransferase: CMAS.
UDP-glucuronate <=> UDP-D-xylose. UDP-glucuronate <=> UDP-D-xylose + CO2 (R01384, EC 4.1.1.35). Catalysed by UDP-glucuronate decarboxylase: UXS1 (104558073).
Sphingosine 1-phosphate <=> Ethanolamine phosphate. Sphingosine 1-phosphate <=> Ethanolamine phosphate + Hexadecenal (R06516, EC 4.1.2.27). Catalysed by sphinganine-1-phosphate aldolase: SGPL1 (104559877).
Lc3Cer <=> Paragloboside. UDP-D-galactose + Lc3Cer <=> UDP + Paragloboside (R05977, EC 2.4.1.275, 2.4.1.-). Catalysed by beta-1,4-galactosyltransferase 1: B4GALT1; beta-1,4-galactosyltransferase 3: B4GALT3; beta-1,4-galactosyltransferase 4: B4GALT4 (104557932).
L-Fucose 1-phosphate <=> GDP-L-fucose. GTP + L-Fucose 1-phosphate <=> Diphosphate + GDP-L-fucose (R01951, EC 2.7.7.30). Catalysed by fucose-1-phosphate guanylyltransferase: FPGT (104556479).
Hexadecanoic acid <=> Palmitoyl-CoA. ATP + Hexadecanoic acid + CoA <=> AMP + Palmitoyl-CoA + Diphosphate (R01280, EC 6.2.1.3). Catalysed by long-chain-fatty-acid---CoA ligase: ACSL1 (104551351), ACSL3 (104556458), ACSL4 (104561024), ACSL5 (104562474), ACSL6 (104563546); long-chain-fatty-acid---CoA ligase: ACSBG1 (104549662), ACSBG2 (104555014).
Ubiquinone + NADH + H+ => Ubiquinol + NAD+. Ubiquinone + NADH + H+ + 4 H+ <=> Ubiquinol + NAD+ + 4 H+ (R11945, EC 7.1.1.2). Catalysed by NADH dehydrogenase (ubiquinone) Fe-S protein 1: NDUFS1 (104555302); NADH dehydrogenase (ubiquinone) Fe-S protein 3: NDUFS3 (104550700); NADH dehydrogenase (ubiquinone) Fe-S protein 7: NDUFS7 (104555410); NADH dehydrogenase (ubiquinone) flavoprotein 2: NDUFV2 (104551489).
Ubiquinone + Succinate <=> Ubiquinol + Fumarate (R13223, EC 1.3.5.1). Catalysed by succinate dehydrogenase (ubiquinone) flavoprotein subunit: SDHA; succinate dehydrogenase (ubiquinone) iron-sulfur subunit: SDHB.
D-Ribose 5-phosphate <=> 5-Phospho-alpha-D-ribose 1-diphosphate. ATP + D-Ribose 5-phosphate <=> AMP + 5-Phospho-alpha-D-ribose 1-diphosphate (R01049, EC 2.7.6.1). Catalysed by ribose-phosphate pyrophosphokinase: PRPS1 (104550606), PRPS2 (104557384).
(Glc)3 (GlcNAc)2 (Man)9 (PP-Dol)1 + Protein asparagine <=> Dolichyl diphosphate + (Glc)3 (GlcNAc)2 (Man)9 (Asn)1. Protein asparagine + G00008 <=> Dolichyl diphosphate + G00009 (R05976, EC 2.4.99.18). Catalysed by dolichyl-diphosphooligosaccharide---protein glycosyltransferase: STT3A (104557831); dolichyl-diphosphooligosaccharide---protein glycosyltransferase subunit 1 (ribophorin I): RPN1 (104550338); dolichyl-diphosphooligosaccharide---protein glycosyltransferase subunit 2 (ribophorin II): RPN2 (104556160); dolichyl-diphosphooligosaccharide---protein glycosyltransferase subunit DDOST/WBP1: DDOST (104558613).
ADP + Orthophosphate <=> ATP + H2O. ATP + H2O <=> ADP + Orthophosphate (R00086, EC 3.6.1.15, 3.6.1.5, 3.6.1.-). Catalysed by adenosinetriphosphatase: ENTPD2 (104555279); apyrase: ENTPD1 (104551136), ENTPD3 (104563905), ENTPD8 (104563920); nucleoside-triphosphatase: NTPCR (104551424).
Malonyl-[acyl-carrier protein] + Hexadecanoyl-[acp] <=> 3-Oxostearoyl-[acp]. Hexadecanoyl-[acp] + Malonyl-[acyl-carrier protein] <=> 3-Oxostearoyl-[acp] + Acyl-carrier protein + CO2 (R07762, EC 2.3.1.179, 2.3.1.199). Catalysed by 3-oxoacyl-[acyl-carrier-protein] synthase II: OXSM; elongation of very long chain fatty acids protein 6: ELOVL3 (104553456), ELOVL6 (104555768).
Octanoyl-[acp] <=> Octanoic acid. Octanoyl-[acp] + H2O <=> Acyl-carrier protein + Octanoic acid (R08157, EC 3.1.2.21). Catalysed by medium-chain acyl-[acyl-carrier-protein] hydrolase: OLAH.
Decanoyl-[acp] <=> Decanoic acid. Decanoyl-[acp] + H2O <=> Acyl-carrier protein + Decanoic acid (R08158, EC 3.1.2.21). Catalysed by medium-chain acyl-[acyl-carrier-protein] hydrolase: OLAH.
Tetradecanoyl-[acp] <=> Tetradecanoic acid. Tetradecanoyl-[acp] + H2O <=> Acyl-carrier protein + Tetradecanoic acid (R08159, EC 3.1.2.14). Catalysed by fatty acid synthase, animal type: FASN.
Hexadecanoyl-[acp] <=> Hexadecanoic acid. Hexadecanoyl-[acp] + H2O <=> Acyl-carrier protein + Hexadecanoic acid (R01706, EC 2.3.1.85). Catalysed by fatty acid synthase, animal type: FASN.
Hexadecanoic acid <=> Palmitoyl-CoA. Palmitoyl-CoA + H2O <=> CoA + Hexadecanoic acid (R01274, EC 3.1.2.2, 3.1.2.22). Catalysed by acyl-coenzyme A thioesterase 1/2/4: 104553588, 104555677, 104562793; palmitoyl-protein thioesterase: PPT1 (104564097); acyl-coenzyme A thioesterase 7: ACOT7 (104562707).
Links Retinyl palmitate and Hexadecanoic acid + Retinol. Retinyl palmitate + H2O <=> Retinol + Hexadecanoic acid (R02368, EC 3.1.1.-). Catalysed by patatin-like phospholipase domain-containing protein 4: PNPLA4 (104555149).
Retinol <=> Retinal. Retinol + NAD+ <=> Retinal + NADH + H+ (R02124, EC 1.1.1.1, 1.1.1.105). Catalysed by S-(hydroxymethyl)glutathione dehydrogenase / alcohol dehydrogenase: ADH5 (104551388); retinol dehydrogenase / 3alpha-hydroxysteroid dehydrogenase: DHRS9; alcohol dehydrogenase 1/7: 104550762, 104550781; all-trans-retinol dehydrogenase (NAD+): 104559405, SDR16C5 (104563300); dehydrogenase/reductase SDR family member 7C: DHRS7C (104555888).
Retinal <=> beta-Carotene. beta-Carotene + Oxygen <=> 2 Retinal (R00032, EC 1.13.11.63). Catalysed by beta-carotene 15,15'-dioxygenase: BCO1 (104553962).
Retinal <=> Retinoate. Retinal + NAD+ + H2O <=> Retinoate + NADH + H+ (R02123, EC 1.2.1.36). Catalysed by retinal dehydrogenase: ALDH1A3 (104554760), ALDH1A2 (104561841).
Retinoate <=> all-trans-4-Hydroxyretinoic acid. Retinoate + [Reduced NADPH---hemoprotein reductase] + Oxygen <=> all-trans-4-Hydroxyretinoic acid + [Oxidized NADPH---hemoprotein reductase] + H2O (R08392, EC 1.14.14.1, 1.14.14.-). Catalysed by cytochrome P450 family 2 subfamily C: 104561375; cytochrome P450 family 2 subfamily W1: 104560582; cytochrome P450 family 3 subfamily A: 104563857, 104563859; cytochrome P450 family 26 subfamily A: 104551013; cytochrome P450 family 26 subfamily C: 104562241.
Retinal <=> Retinoate. Retinal + Oxygen + H2O <=> Retinoate + Hydrogen peroxide (R02125, EC 1.2.3.1). Catalysed by aldehyde oxidase: AOX1 (104551760).
Retinol <=> Retinal. Retinol + NADP+ <=> Retinal + NADPH + H+ (R08379, EC 1.1.1.300, 1.1.1.-). Catalysed by short-chain dehydrogenase/reductase 3: DHRS3 (104563532); retinol dehydrogenase 8: 104555389, 104555723; retinol dehydrogenase 10: RDH10 (104559751); retinol dehydrogenase 12: RDH12 (104551167).
CoA <=> Acyl-carrier protein. CoA + Apo-[acyl-carrier protein] <=> Adenosine 3',5'-bisphosphate + Acyl-carrier protein (R01625, EC 2.7.8.-). Catalysed by 4'-phosphopantetheinyl transferase: AASDHPPT (104549843).
Pantetheine 4'-phosphate <=> Dephospho-CoA. Dephospho-CoA + H2O <=> Pantetheine 4'-phosphate + AMP (R03036, EC 3.6.1.9). Catalysed by ectonucleotide pyrophosphatase/phosphodiesterase family member 1/3: ENPP1 (104562825), ENPP3 (104563872).
Acetyl-CoA <=> Malonyl-CoA. Malonyl-CoA <=> Acetyl-CoA + CO2 (R00233, EC 4.1.1.9). Catalysed by malonyl-CoA decarboxylase: MLYCD (104556807).
Malonyl-CoA <=> Very-long-chain 3-oxoacyl-CoA. Very-long-chain acyl-CoA + Malonyl-CoA <=> Very-long-chain 3-oxoacyl-CoA + CO2 + CoA (R10825, EC 2.3.1.199). Catalysed by elongation of very long chain fatty acids protein 6: ELOVL3, ELOVL6; elongation of very long chain fatty acids protein 5: ELOVL5 (104556088); elongation of very long chain fatty acids protein 1: ELOVL1 (104560173); elongation of very long chain fatty acids protein 4: ELOVL4 (104557670), 104563843; elongation of very long chain fatty acids protein 7: ELOVL7 (104555285).
Acetoacetyl-CoA <=> Acetoacetate. ATP + Acetoacetate + CoA <=> AMP + Diphosphate + Acetoacetyl-CoA (R01357, EC 6.2.1.16). Catalysed by acetoacetyl-CoA synthetase: AACS (104553419).
Cholesterol <=> Cholesterol sulfate. Cholesterol + Sulfate <=> Cholesterol sulfate + H2O (R08941, EC 3.1.6.2). Catalysed by steryl-sulfatase: STS (104559645).
Cholesterol <=> 7-Dehydrocholesterol. Cholesterol + Oxygen + NADH + H+ <=> 7-Dehydrocholesterol + NAD+ + 2 H2O (R11007, EC 1.14.19.21). Catalysed by cholesterol 7-desaturase: 104549732.
Cholesterol <=> 7-Dehydrocholesterol. Cholesterol + Oxygen + NADPH + H+ <=> 7-Dehydrocholesterol + NADP+ + 2 H2O (R11008, EC 1.14.19.21). Catalysed by cholesterol 7-desaturase: 104549732.
3alpha,7alpha-Dihydroxy-5beta-cholestane <=> 3alpha,7alpha,12alpha-Trihydroxy-5beta-cholestane. 3alpha,7alpha-Dihydroxy-5beta-cholestane + [Reduced NADPH---hemoprotein reductase] + Oxygen <=> 3alpha,7alpha,12alpha-Trihydroxy-5beta-cholestane + [Oxidized NADPH---hemoprotein reductase] + H2O (R07204, EC 1.14.14.139). Catalysed by sterol 12-alpha-hydroxylase: 104557140.
Episterol <=> 5,7,24(28)-Ergostatrienol. Episterol + 2 Ferrocytochrome b5 + Oxygen + 2 H+ <=> 5,7,24(28)-Ergostatrienol + 2 Ferricytochrome b5 + 2 H2O (R07505). Catalysed by Delta7-sterol 5-desaturase: SC5D.
24-Methylenecholesterol <=> 24-epi-Campesterol. 24-Methylenecholesterol + NADPH + H+ <=> 24-epi-Campesterol + NADP+ (R11096, EC 1.3.1.-). Catalysed by Delta24-sterol reductase: DHCR24.
Carnosine <=> beta-Alanyl-N(pi)-methyl-L-histidine. S-Adenosyl-L-methionine + Carnosine <=> S-Adenosyl-L-homocysteine + beta-Alanyl-N(pi)-methyl-L-histidine (R02144, EC 2.1.1.22). Catalysed by carnosine N-methyltransferase: CARNMT1 (104549709); carnosine N-methyltransferase: 104551129.
beta-Alanine <=> Carnosine. Carnosine + H2O <=> beta-Alanine + L-Histidine (R01166, EC 3.4.13.18, 3.4.13.20). Catalysed by beta-Ala-His dipeptidase: CNDP1 (104559417); cytosolic nonspecific dipeptidase: CNDP2 (104559416).
beta-Alanine + N(pi)-Methyl-L-histidine <=> beta-Alanyl-N(pi)-methyl-L-histidine. beta-Alanyl-N(pi)-methyl-L-histidine + H2O <=> beta-Alanine + N(pi)-Methyl-L-histidine (R03288, EC 3.4.13.20). Catalysed by beta-Ala-His dipeptidase: CNDP1.
3-Oxopropanoate <=> beta-Alanine. beta-Alanine + 2-Oxoglutarate <=> 3-Oxopropanoate + L-Glutamate (R00908, EC 2.6.1.19). Catalysed by 4-aminobutyrate aminotransferase / (S)-3-amino-2-methylpropionate transaminase: ABAT.
Propanoyl-CoA <=> (S)-Methylmalonyl-CoA. (S)-Methylmalonyl-CoA <=> Propanoyl-CoA + CO2 (R00923, EC 4.1.1.-). Catalysed by ethylmalonyl-CoA/methylmalonyl-CoA decarboxylase: ECHDC1 (104561419).
Methylmalonate <=> (R)-Methylmalonyl-CoA. Methylmalonate + CoA + ATP <=> (R)-Methylmalonyl-CoA + AMP + Diphosphate (R03383, EC 6.2.1.-). Catalysed by malonyl-CoA/methylmalonyl-CoA synthetase: ACSF3 (104550171).
Propanoyl-CoA <=> 2-Methylacetoacetyl-CoA. Propanoyl-CoA + Acetyl-CoA <=> CoA + 2-Methylacetoacetyl-CoA (R00927, EC 2.3.1.16). Catalysed by acetyl-CoA acyltransferase 2: ACAA2; acetyl-CoA acyltransferase 1: ACAA1.
Propanoyl-CoA <=> Enzyme N6-(S-propyldihydrolipoyl)lysine. Propanoyl-CoA + Enzyme N6-(dihydrolipoyl)lysine <=> CoA + Enzyme N6-(S-propyldihydrolipoyl)lysine (R10998, EC 2.3.1.168). Catalysed by 2-oxoisovalerate dehydrogenase E2 component (dihydrolipoyl transacylase): DBT.
L-Glutamate <=> L-Glutamine. L-Glutamine + H2O <=> L-Glutamate + Ammonia (R00256, EC 3.5.1.2). Catalysed by glutaminase: 104560272.
2-Oxoglutaramate <=> 2-Oxoglutarate. 2-Oxoglutaramate + H2O <=> 2-Oxoglutarate + Ammonia (R00269, EC 3.5.1.3). Catalysed by omega-amidase: NIT2 (104561325).
2-Oxoglutarate <=> L-Glutamate. L-Glutamate + NAD+ + H2O <=> 2-Oxoglutarate + Ammonia + NADH + H+ (R00243, EC 1.4.1.3). Catalysed by glutamate dehydrogenase (NAD(P)+): GLUD1.
Glycine + 2-Oxoglutarate <=> Glyoxylate + L-Glutamate. Glycine + H2O + Oxygen <=> Glyoxylate + Ammonia + Hydrogen peroxide (R00366, EC 1.4.3.3). Catalysed by D-amino-acid oxidase: DAO (104557911).
Glyoxylate <=> Glycolate. Glycolate + NADP+ <=> Glyoxylate + NADPH + H+ (R00465, EC 1.1.1.79). Catalysed by glyoxylate/hydroxypyruvate reductase: GRHPR.
Glyoxylate <=> (4R)-4-Hydroxy-2-oxoglutarate. (4R)-4-Hydroxy-2-oxoglutarate <=> Pyruvate + Glyoxylate (R00471, EC 4.1.3.16). Catalysed by 4-hydroxy-2-oxoglutarate aldolase: HOGA1 (104558098).
(4R)-4-Hydroxy-2-oxoglutarate <=> L-erythro-4-Hydroxyglutamate. L-erythro-4-Hydroxyglutamate + 2-Oxoglutarate <=> (4R)-4-Hydroxy-2-oxoglutarate + L-Glutamate (R05052, EC 2.6.1.1). Catalysed by aspartate aminotransferase, cytoplasmic: GOT1; aspartate aminotransferase, mitochondrial: GOT2.
Pyridoxine <=> Pyridoxine phosphate. ATP + Pyridoxine <=> ADP + Pyridoxine phosphate (R01909, EC 2.7.1.35). Catalysed by pyridoxine kinase: PDXK (104550688).
Pyridoxine <=> Pyridoxine phosphate. Pyridoxine + Orthophosphate <=> Pyridoxine phosphate + H2O (R01911, EC 3.1.3.74). Catalysed by pyridoxal phosphate phosphatase PHOSPHO2: PHOSPHO2 (104549155).
Hydroxypyruvate <=> 2-Hydroxy-3-oxopropanoate (R01394, EC 5.3.1.22). Catalysed by hydroxypyruvate isomerase: HYI (104551271).
Glycine <=> L-2-Amino-3-oxobutanoic acid. Acetyl-CoA + Glycine <=> CoA + L-2-Amino-3-oxobutanoic acid (R00371, EC 2.3.1.29). Catalysed by glycine C-acetyltransferase: GCAT (104556311).
L-Threonine <=> L-2-Amino-3-oxobutanoic acid. L-Threonine + NAD+ <=> L-2-Amino-3-oxobutanoic acid + NADH + H+ (R01465, EC 1.1.1.103). Catalysed by threonine 3-dehydrogenase: 104553541.
L-Aspartate <=> N-Acetyl-L-aspartate. Acetyl-CoA + L-Aspartate <=> CoA + N-Acetyl-L-aspartate (R00487, EC 2.3.1.17). Catalysed by aspartate N-acetyltransferase: ASPNAT (104560157).
L-Aspartate <=> N-Acetyl-L-aspartate. N-Acetyl-L-aspartate + H2O <=> Acetate + L-Aspartate (R00488, EC 3.5.1.15). Catalysed by aspartoacylase: ASPA (104557949).
D-Aspartate <=> Oxaloacetate. D-Aspartate + H2O + Oxygen <=> Oxaloacetate + Ammonia + Hydrogen peroxide (R00359, EC 1.4.3.1). Catalysed by D-aspartate oxidase: DDO (104555676).
Acetate <=> Acetyl-CoA. Acetyl-CoA + H2O <=> CoA + Acetate (R00227, EC 3.1.2.1). Catalysed by acetyl-CoA hydrolase: ACOT12 (104560214).
Acetate <=> Acetyl adenylate. ATP + Acetate <=> Diphosphate + Acetyl adenylate (R00316, EC 6.2.1.1). Catalysed by acetyl-CoA synthetase: ACSS1, ACSS2.
Acetyl adenylate <=> Acetyl-CoA. Acetyl adenylate + CoA <=> AMP + Acetyl-CoA (R00236, EC 6.2.1.1). Catalysed by acetyl-CoA synthetase: ACSS1, ACSS2.
Acetaldehyde <=> Acetate. Acetaldehyde + NAD+ + H2O <=> Acetate + NADH + H+ (R00710, EC 1.2.1.3). Catalysed by aldehyde dehydrogenase (NAD+): ALDH2, ALDH3A2; aldehyde dehydrogenase family 9 member A1: ALDH9A1; aldehyde dehydrogenase family 7 member A1: ALDH7A1.
Acetyl phosphate <=> Acetate. Acetyl phosphate + H2O <=> Acetate + Orthophosphate (R00317, EC 3.6.1.7). Catalysed by acylphosphatase: ACYP1 (104550368), ACYP2 (104556089).
Pyruvate <=> Acetyl-CoA. Pyruvate + CoA + NAD+ <=> Acetyl-CoA + CO2 + NADH + H+ (R00209, EC 1.2.1.104). Catalysed by pyruvate dehydrogenase E1 component subunit alpha: PDHA1 (104553287); pyruvate dehydrogenase E1 component subunit beta: PDHB (104559478); dihydrolipoyl dehydrogenase: DLD; pyruvate dehydrogenase E2 component (dihydrolipoyllysine-residue acetyltransferase): DLAT (104554594).
Pyruvate <=> (S)-Lactate. (S)-Lactate + NAD+ <=> Pyruvate + NADH + H+ (R00703, EC 1.1.1.27). Catalysed by L-lactate dehydrogenase: LDHA (104551158), LDHB (104562802).
Pyruvate <=> L-Cysteine. L-Cysteine + H2O <=> Hydrogen sulfide + Pyruvate + Ammonia (R00782, EC 4.4.1.1, 4.4.1.13). Catalysed by kynurenine---oxoglutarate transaminase / cysteine-S-conjugate beta-lyase / glutamine---phenylpyruvate transaminase: KYAT1, KYAT3; cystathionine gamma-lyase: CTH.
L-Cystine <=> Thiocysteine. L-Cystine + H2O <=> Pyruvate + Ammonia + Thiocysteine (R02408, EC 4.4.1.1, 4.4.1.13). Catalysed by kynurenine---oxoglutarate transaminase / cysteine-S-conjugate beta-lyase / glutamine---phenylpyruvate transaminase: KYAT1, KYAT3; cystathionine gamma-lyase: CTH.
L-Cysteate <=> 3-Sulfopyruvate. L-Cysteate + 2-Oxoglutarate <=> 3-Sulfopyruvate + L-Glutamate (R02433, EC 2.6.1.1). Catalysed by aspartate aminotransferase, cytoplasmic: GOT1; aspartate aminotransferase, mitochondrial: GOT2.
Pyruvate <=> Mercaptopyruvate. Mercaptopyruvate + Thioredoxin <=> Hydrogen sulfide + Pyruvate + Thioredoxin disulfide (R03105, EC 2.8.1.2). Catalysed by thiosulfate/3-mercaptopyruvate sulfurtransferase: MPST (104557107), TST (104560063).
Mercaptopyruvate <=> L-Cysteine. L-Cysteine + 2-Oxoglutarate <=> Mercaptopyruvate + L-Glutamate (R00895, EC 2.6.1.3). Catalysed by cysteine transaminase: CISD1 (104552415).
3-Sulfinylpyruvate <=> 3-Sulfino-L-alanine. 3-Sulfino-L-alanine + 2-Oxoglutarate <=> 3-Sulfinylpyruvate + L-Glutamate (R02619, EC 2.6.1.1). Catalysed by aspartate aminotransferase, cytoplasmic: GOT1; aspartate aminotransferase, mitochondrial: GOT2.
3-Sulfino-L-alanine <=> L-Cysteine. L-Cysteine + Oxygen <=> 3-Sulfino-L-alanine (R00893, EC 1.13.11.20). Catalysed by cysteine dioxygenase: CDO1 (104562496).
L-Cysteine + [Enzyme]-cysteine <=> [Enzyme]-S-sulfanylcysteine. [Enzyme]-cysteine + L-Cysteine <=> [Enzyme]-S-sulfanylcysteine + L-Alanine (R07460, EC 2.8.1.7). Catalysed by cysteine desulfurase: NFS1 (104550777).
3-Sulfino-L-alanine <=> Hypotaurine. 3-Sulfino-L-alanine <=> Hypotaurine + CO2 (R02466, EC 4.1.1.15, 4.1.1.29). Catalysed by glutamate decarboxylase: GAD1, GAD2; sulfinoalanine decarboxylase / aspartate 1-decarboxylase: GADL1.
Taurine <=> L-Cysteate. L-Cysteate <=> Taurine + CO2 (R01682, EC 4.1.1.15, 4.1.1.29). Catalysed by glutamate decarboxylase: GAD1, GAD2; sulfinoalanine decarboxylase / aspartate 1-decarboxylase: GADL1.
Hypotaurine <=> Taurine. Hypotaurine + NADPH + H+ + Oxygen <=> Taurine + NADP+ + H2O (R12959, EC 1.8.1.-). Catalysed by dimethylaniline monooxygenase (N-oxide forming) / hypotaurine monooxygenase: FMO1 (104553502), 104553503.
Mercaptopyruvate <=> L-Cysteine. L-Cysteine + 2-Oxoglutarate <=> Mercaptopyruvate + Glutamate (R00896, EC 2.6.1.1). Catalysed by aspartate aminotransferase, cytoplasmic: GOT1; aspartate aminotransferase, mitochondrial: GOT2.
Phosphoenolpyruvate <=> Pyruvate. Nucleoside triphosphate + Pyruvate <=> NDP + Phosphoenolpyruvate (R02320, EC 2.7.1.40). Catalysed by pyruvate kinase: PKM.
Oxaloacetate <=> L-Aspartate. L-Aspartate + H2O + Oxygen <=> Oxaloacetate + Ammonia + Hydrogen peroxide (R00357, EC 1.4.3.2). Catalysed by L-amino-acid oxidase: IL4I1.
